One subsystem of Shewanella_pealeana_ATCC_700345_SEED_model (yw595/SEED), a genome-scale metabolic model of Shewanella pealeana ATCC 700345: 15 reactions and 19 genes.

1. (S)-malate:NAD+ oxidoreductase, EC 1.1.1.299, 1.1.1.37
   NAD + L-Malate ⇌ NADH + Oxaloacetate + H+  (cytosol)
   Genes: peg.746

2. Citrate oxaloacetate-lyase ((pro-3S)-CH2COO- -> acetyl-CoA), EC 2.3.3.3
   H2O + Acetyl-CoA + Oxaloacetate → CoA + H+ + Citrate  (cytosol)
   Genes: peg.1536 and peg.1537

3. citrate hydro-lyase, EC 4.2.1.3
   Citrate ⇌ Isocitrate  (cytosol)
   Genes: peg.386

4. Isocitrate:NADP+ oxidoreductase (decarboxylating), EC 1.1.1.42
   NADP + Isocitrate ⇌ NADPH + H+ + Oxalosuccinate  (cytosol)
   Genes: peg.2188

5. Oxalosuccinate:NADP+ oxidoreductase (decarboxylating), EC 1.1.1.42
   H+ + Oxalosuccinate → CO2 + 2-Oxoglutarate  (cytosol)
   Genes: peg.2188

6. 2-Oxoglutarate:Thiamin diphosphate 2-oxidoreductase(decarboxylating, EC 1.2.4.2
   2-Oxoglutarate + TPP + H+ → CO2 + 3-Carboxy-1-hydroxypropyl-ThPP  (cytosol)
   Genes: peg.1540

7. 3-Carboxy-1-hydroxypropyl-ThPP:lipoamde, EC 1.2.4.2
   Lipoamide + 3-Carboxy-1-hydroxypropyl-ThPP ⇌ TPP + S-Succinyldihydrolipoamide  (cytosol)
   Genes: peg.1540

8. succinyl-CoA:enzyme N6-(dihydrolipoyl)lysine S-succinyltransferase, EC 2.3.1.61
   Succinyl-CoA + Dihydrolipoamide ⇌ CoA + S-Succinyldihydrolipoamide  (cytosol)
   Genes: peg.1541

9. Isocitrate:NAD+ oxidoreductase (decarboxylating), EC 1.1.1.41
   NAD + Isocitrate → NADH + CO2 + 2-Oxoglutarate  (cytosol)
   Genes: peg.2566

10. isocitrate hydro-lyase, EC 4.2.1.3
   Isocitrate ⇌ H2O + cis-Aconitate  (cytosol)
   Genes: peg.386

11. citrate hydro-lyase, EC 4.2.1.3
   Citrate ⇌ H2O + cis-Aconitate  (cytosol)
   Genes: peg.386

12. (S)-Malate hydro-lyase, EC 4.2.1.2
   L-Malate ⇌ H2O + Fumarate  (cytosol)
   Genes: peg.1743

13. Succinate:(acceptor) oxidoreductase, EC 1.3.99.1
   FAD + Succinate ⇌ Fumarate + FADH2  (cytosol)
   Genes: (peg.1538 and peg.1539 and peg.3708 and peg.3709) or (peg.3084) or (peg.355 and peg.356)

14. Succinate:CoA ligase (ADP-forming), EC 6.2.1.5
   ATP + CoA + Succinate ⇌ ADP + Phosphate + Succinyl-CoA  (cytosol)
   Genes: peg.1542 and peg.1543

15. Dihydrolipoamide:NAD+ oxidoreductase, EC 1.8.1.4
   NAD + Dihydrolipoamide ⇌ NADH + H+ + Lipoamide  (cytosol)
   Genes: peg.382

Genes: peg.2188, peg.386, peg.746, peg.2566, peg.1743, peg.1536, peg.1537, peg.1542, peg.1543, peg.382, peg.1538, peg.1539, peg.3708, peg.3709, peg.3084, peg.355, peg.356, peg.1541, peg.1540

Subsystem: TCA Cycle